One subsystem of GCA_001314995.1 (dienerlab/2026_strain_course), a genome-scale metabolic model of an organism or community that the file does not name: 10 reactions and 7 genes.

1. Ethanol:NADP+ oxidoreductase, EC 1.1.1.2
   NADP + Ethanol <=> H+ + NADPH + Acetaldehyde  (cytosol)
   Genes: CP012938_1_1194 or CP012938_1_1574 or CP012938_1_2679 or CP012938_1_3824
   KEGG R00746; MetaNetX MNXR95726

2. Glycerol:NADP+ oxidoreductase, EC 1.1.1.21
   NADP + Glycerol <=> H+ + NADPH + D-Glyceraldehyde  (cytosol)
   Genes: CP012938_1_10 or CP012938_1_1194 or CP012938_1_1422 or CP012938_1_1574 or CP012938_1_2679 or CP012938_1_3824
   KEGG R01041; MetaNetX MNXR95711

3. butanal:NAD+ oxidoreductase (CoA-acylating), EC 1.2.1.10
   NAD + CoA + Butanal <=> H+ + NADH + Butyryl-CoA  (cytosol)
   KEGG R01172; MetaNetX MNXR96320

4. (R)-Mevalonate:NADP+ oxidoreductase, EC 1.1.1.2
   NADPH + Mevaldate => NADP + Mevalonic acid  (cytosol)
   Genes: CP012938_1_1194 or CP012938_1_1574 or CP012938_1_2679 or CP012938_1_3824
   KEGG R02247; MetaNetX MNXR107404

5. indole-3-ethanol:NADP+ oxidoreductase, EC 1.1.1.2
   NADP + Tryptophol <=> H+ + NADPH + Indoleacetaldehyde  (cytosol)
   Genes: CP012938_1_1194 or CP012938_1_1574 or CP012938_1_2679 or CP012938_1_3824
   KEGG R02680; MetaNetX MNXR107662

6. rxn02527, EC 1.1.1.-
   H+ + NADH + Butanal <=> NAD + n-Butanol  (cytosol)
   Genes: CP012938_1_1194 or CP012938_1_1574 or CP012938_1_3824
   KEGG R03544; MetaNetX MNXR95728

7. rxn02528, EC 1.1.1.2
   H+ + NADPH + Butanal <=> NADP + n-Butanol  (cytosol)
   Genes: CP012938_1_1194 or CP012938_1_1574 or CP012938_1_2679 or CP012938_1_3824
   KEGG R03545; MetaNetX MNXR95729

8. 6-Hydroxyhexanoate:NADP+ oxidoreductase, EC 1.1.1.2
   NADP + 6-Hydroxyhexanoate <=> H+ + NADPH + 6-Oxohexanoate  (cytosol)
   Genes: CP012938_1_1194 or CP012938_1_1574 or CP012938_1_2679 or CP012938_1_3824
   KEGG R05231; MetaNetX MNXR109407

9. pyruvate ferredoxin oxidoreductase, EC 1.2.7.1
   CO2 + H+ + Acetyl-CoA + 2 Reducedferredoxin <=> Pyruvate + CoA + 2 Oxidizedferredoxin  (cytosol)

10. Butyryl-CoA dehydrogenase (Etf complex), EC 1.3.1.109
   2 NADH + 2 Oxidizedferredoxin + Crotonyl-CoA => 2 NAD + Butyryl-CoA + 2 Reducedferredoxin  (cytosol)
   Genes: CP012938_1_1829

Genes: CP012938_1_1194, CP012938_1_1574, CP012938_1_2679, CP012938_1_3824, CP012938_1_10, CP012938_1_1422, CP012938_1_1829

Subsystem: pyruvate fermentation to butanol I